methylglyoxal degradation III in an organism or community that the file does not name
Subsystem of filtered-Reactions.tbl (DriesClose/Validation-PaRMMoSaHN), a genome-scale metabolic model of an organism or community that the file does not name. It holds 26 reactions and 3 genes.

- NAD + Glycerol <=> H+ + NADH + D-Glyceraldehyde in the cytosol. Glycerol:NAD+ oxidoreductase (EC 1.1.1.1), encoded by KMAKEL_02950 or KMAKEL_11665 or KMAKEL_13125.
- NADP + Glycerol <=> H+ + NADPH + D-Glyceraldehyde in the cytosol. Glycerol:NADP+ oxidoreductase (EC 1.1.1.21, 1.1.1.139), encoded by KMAKEL_02950 or KMAKEL_13125.
- NADP + Xylitol <=> H+ + NADPH + Xylose in the cytosol. Xylitol:NADP+ oxidoreductase (EC 1.1.1.21, 1.1.1.139), encoded by KMAKEL_02950 or KMAKEL_13125.
- NAD + L-Lyxitol <=> H+ + NADH + L-Arabinose in the cytosol. L-Arabitol:NAD+ 1-oxidoreductase (EC 1.1.1.21, 1.1.1.139), encoded by KMAKEL_02950 or KMAKEL_13125.
- NADP + L-Lyxitol <=> H+ + NADPH + L-Arabinose in the cytosol. L-Arabitol:NADP+ 1-oxidoreductase (EC 1.1.1.21, 1.1.1.139), encoded by KMAKEL_02950 or KMAKEL_13125.
- NADP + Sorbitol <=> H+ + D-Glucose + NADPH in the cytosol. D-Glucitol:NADP+ 1-oxidoreductase (EC 1.1.1.21, 1.1.1.139), encoded by KMAKEL_02950 or KMAKEL_13125.
- NADP + 1,2-Propanediol <=> H+ + NADPH + Lactaldehyde in the cytosol. Propane-1,2-diol:NAD+ 1-oxidoreductase (EC 1.1.1.21, 1.1.1.139), encoded by KMAKEL_02950 or KMAKEL_13125.
- NAD + Lactaldehyde <=> H+ + NADH + 2-Oxopropanal in the cytosol. Lactaldehyde:NAD+ 1-oxidoreductase (EC 1.1.1.21, 1.1.1.139), encoded by KMAKEL_02950 or KMAKEL_13125.
- NAD + D-Lactaldehyde <=> H+ + NADH + 2-Oxopropanal in the cytosol. (R)-Lactaldehyde:NAD+ oxidoreductase (EC 1.1.1.21, 1.1.1.139), encoded by KMAKEL_02950.
- NAD + L-Lactaldehyde <=> H+ + NADH + 2-Oxopropanal in the cytosol. Lactaldehyde:NAD+ 1-oxidoreductase (EC 1.1.1.21, 1.1.1.139), encoded by KMAKEL_02950 or KMAKEL_13125.
- NAD + Alditol <=> H+ + NADH + Aldose in the cytosol. Alditol:NAD+ 1-oxidoreductase (EC 1.1.1.21, 1.1.1.139), encoded by KMAKEL_02950 or KMAKEL_13125.
- NADP + Alditol <=> H+ + NADPH + Aldose in the cytosol. Alditol:NADP+ 1-oxidoreductase (EC 1.1.1.21, 1.1.1.139), encoded by KMAKEL_02950 or KMAKEL_13125.
- H+ + NADH + Galactose <=> NAD + Dulcose in the cytosol. galactitol:NAD+ 1-oxidoreductase (EC 1.1.1.21, 1.1.1.139), encoded by KMAKEL_02950 or KMAKEL_13125.
- H+ + NADPH + Galactose <=> NADP + Dulcose in the cytosol. galactitol:NADP+ 1-oxidoreductase (EC 1.1.1.21, 1.1.1.139), encoded by KMAKEL_02950 or KMAKEL_13125.
- H+ + NADH + beta D-Galactose <=> NAD + Dulcose in the cytosol. galactitol:NAD+ 1-oxidoreductase (EC 1.1.1.21, 1.1.1.139), encoded by KMAKEL_02950 or KMAKEL_13125.
- H+ + NADH + alpha-D-Galactose <=> NAD + Dulcose in the cytosol. galactitol:NAD+ 1-oxidoreductase (EC 1.1.1.21, 1.1.1.139), encoded by KMAKEL_02950 or KMAKEL_13125.
- H+ + NADPH + beta D-Galactose <=> NADP + Dulcose in the cytosol. galactitol:NADP+ 1-oxidoreductase (EC 1.1.1.21, 1.1.1.139), encoded by KMAKEL_02950 or KMAKEL_13125.
- H+ + NADPH + alpha-D-Galactose <=> NADP + Dulcose in the cytosol. galactitol:NADP+ 1-oxidoreductase (EC 1.1.1.21, 1.1.1.139), encoded by KMAKEL_02950 or KMAKEL_13125.
- NADP + Xylitol <=> H+ + NADPH + alpha-D-Xylose in the cytosol. xylitol:NADP+ oxidoreductase (EC 1.1.1.21, 1.1.1.139), encoded by KMAKEL_02950 or KMAKEL_13125.
- NADP + Xylitol <=> H+ + NADPH + beta-D-Xylose in the cytosol. xylitol:NADP+ oxidoreductase (EC 1.1.1.21, 1.1.1.139), encoded by KMAKEL_02950 or KMAKEL_13125.
- NAD + L-Lyxitol <=> H+ + NADH + beta-L-Arabinose in the cytosol. L-Arabitol:NAD+ 1-oxidoreductase (EC 1.1.1.21, 1.1.1.139), encoded by KMAKEL_02950 or KMAKEL_13125.
- NADP + L-Lyxitol <=> H+ + NADPH + beta-L-Arabinose in the cytosol. L-Arabitol:NADP+ 1-oxidoreductase (EC 1.1.1.21, 1.1.1.139), encoded by KMAKEL_02950 or KMAKEL_13125.
- NAD + L-Lyxitol <=> H+ + NADH + alpha-L-Arabinose in the cytosol. L-Arabitol:NAD+ 1-oxidoreductase (EC 1.1.1.21, 1.1.1.139), encoded by KMAKEL_02950 or KMAKEL_13125.
- NADP + L-Lyxitol <=> H+ + NADPH + alpha-L-Arabinose in the cytosol. L-Arabitol:NADP+ 1-oxidoreductase (EC 1.1.1.21, 1.1.1.139), encoded by KMAKEL_02950 or KMAKEL_13125.
- NADP + (2S)-propane-1,2-diol <=> H+ + NADPH + L-Lactaldehyde in the cytosol. Propane-1,2-diol:NAD+ 1-oxidoreductase (EC 1.1.1.21, 1.1.1.139), encoded by KMAKEL_02950 or KMAKEL_13125.
- NADP + (R)-1,2-Propanediol <=> H+ + NADPH + D-Lactaldehyde in the cytosol. Propane-1,2-diol:NAD+ 1-oxidoreductase (EC 1.1.1.21, 1.1.1.139), encoded by KMAKEL_02950 or KMAKEL_13125.